Sphingomonas_melonis_Fr1_SEED_model (roschlec/phdproject): Fatty Acid Degradation
Organism: Sphingomonas melonis FR1
7 reactions and 23 genes.
The model file names no subsystems; reactions are grouped by the subsystem or pathway that their identifiers have in BiGG, VMH, KEGG or MetaCyc, so a group may be only a fragment of its pathway.

- NAD + (S)-3-Hydroxybutyryl-CoA ⇌ NADH + H+ + Acetoacetyl-CoA in the cytosol_0. (S)-3-Hydroxybutanoyl-CoA:NAD+ oxidoreductase (EC 1.1.1.211, 1.1.1.35), encoded by ((fig|6666666.260993.peg.2852 or fig|6666666.260993.peg.35 or fig|6666666.260993.peg.2143 or fig|6666666.260993.peg.3584) and fig|6666666.260993.peg.35) or (fig|6666666.260993.peg.35 or fig|6666666.260993.peg.2852 or fig|6666666.260993.peg.2143 or fig|6666666.260993.peg.3584).
- 2 Acetyl-CoA ⇌ CoA + Acetoacetyl-CoA in the cytosol_0. Acetyl-CoA:acetyl-CoA C-acetyltransferase (EC 2.3.1.9), encoded by (fig|6666666.260993.peg.2847 or fig|6666666.260993.peg.3614 or fig|6666666.260993.peg.1401 or fig|6666666.260993.peg.34 or fig|6666666.260993.peg.2713) or (fig|6666666.260993.peg.1401 or fig|6666666.260993.peg.2274 or fig|6666666.260993.peg.1873 or fig|6666666.260993.peg.2713 or fig|6666666.260993.peg.34 or fig|6666666.260993.peg.2847 or fig|6666666.260993.peg.3614).
- FAD + H+ + Glutaryl-CoA ⇌ CO2 + Crotonyl-CoA + FADH2 in the cytosol_0. Glutaryl-CoA:(acceptor) 2,3-oxidoreductase (decarboxylating) (EC 1.3.99.7), encoded by fig|6666666.260993.peg.2156.
- Crotonyl-CoA + FADH2 → FAD + H+ + Butyryl-CoA in the cytosol_0. Butanoyl-CoA:oxygen 2-oxidoreductase (EC 1.3.3.6, 1.3.8.1, 1.3.99.-), encoded by fig|6666666.260993.peg.2406.
- (S)-3-Hydroxybutyryl-CoA ⇌ H2O + Crotonyl-CoA in the cytosol_0. (S)-3-Hydroxybutanoyl-CoA hydro-lyase (EC 4.2.1.-, 4.2.1.17, 4.2.1.55), encoded by fig|6666666.260993.peg.2371 or fig|6666666.260993.peg.1013 or fig|6666666.260993.peg.1010 or fig|6666666.260993.peg.2848 or fig|6666666.260993.peg.3584 or fig|6666666.260993.peg.1967 or fig|6666666.260993.peg.555.
- NAD + 1-Alcohol ⇌ NADH + H+ + RCHO in the cytosol_0. primary_alcohol:NAD+ oxidoreductase (EC 1.1.1.1, 1.1.1.71), encoded by fig|6666666.260993.peg.1507 or fig|6666666.260993.peg.2732 or fig|6666666.260993.peg.2855 or fig|6666666.260993.peg.76.
- (S)-3-Hydroxybutyryl-CoA ⇌ (R)-3-Hydroxybutanoyl-CoA in the cytosol_0. (S)-3-Hydroxybutanoyl-CoA 3-epimerase (EC 5.1.2.3), encoded by fig|6666666.260993.peg.3584 or fig|6666666.260993.peg.3584.

Genes: fig|6666666.260993.peg.2852, fig|6666666.260993.peg.35, fig|6666666.260993.peg.2143, fig|6666666.260993.peg.3584, fig|6666666.260993.peg.2847, fig|6666666.260993.peg.3614, fig|6666666.260993.peg.1401, fig|6666666.260993.peg.34, fig|6666666.260993.peg.2713, fig|6666666.260993.peg.2274, fig|6666666.260993.peg.1873, fig|6666666.260993.peg.2156, fig|6666666.260993.peg.2406, fig|6666666.260993.peg.1507, fig|6666666.260993.peg.2732, fig|6666666.260993.peg.2855, fig|6666666.260993.peg.76, fig|6666666.260993.peg.2371, fig|6666666.260993.peg.1013, fig|6666666.260993.peg.1010, fig|6666666.260993.peg.2848, fig|6666666.260993.peg.1967, fig|6666666.260993.peg.555